Gut microbiome atlas model msp_0066: Aminobenzoate degradation
Organism: [Clostridium] sp. AT4 (metagenomic species pangenome msp_0066)
5 reactions.
The model file names no subsystems; reactions are grouped by the subsystem or pathway that their identifiers have in BiGG, VMH, KEGG or MetaCyc, so a group may be only a fragment of its pathway.

- H2O + Benzoyl phosphate => Phosphate + 2 H+ + Benzoate in the cytosol. Benzoyl phosphate phosphohydrolase (EC 3.6.1.7), no gene assigned.
- 2 H2O + Cyanobenzene <=> NH3 + Benzoate in the cytosol. Nitrile aminohydrolase (EC 3.5.5.1), no gene assigned.
- NADPH + H+ + Chinone => NADP + Quinol in the cytosol. NADPH:p-benzoquinone oxidoreductase (EC 1.6.5.6, 1.6.5.2), no gene assigned.
- H2O + Benzamide => NH3 + Benzoate in the cytosol. Acylamide aminohydrolase (EC 3.5.1.4), no gene assigned.
- Acetyl-CoA + 3-Hydroxy-5-oxohexanoate <=> Acetate + 3-Hydroxy-5-oxohexanoyl-CoA in the cytosol. 3-hydroxy-5-oxohexanoyl-CoA:acetate CoA-transferase (EC 2.8.3.8), no gene assigned.